One subsystem of Gut microbiome atlas model msp_0711c, a genome-scale metabolic model of Rikenella microfusus (metagenomic species pangenome msp_0711c): 6 reactions.
The model file names no subsystems; reactions are grouped by the subsystem or pathway that their identifiers have in BiGG, VMH, KEGG or MetaCyc, so a group may be only a fragment of its pathway.

1. GTP 7,8-8,9-dihydrolase (pyrophosphate-forming), EC 3.5.4.25
   3 H2O + GTP => PPi + Formate + H+ + 2,5-Diamino-6-(5'-phosphoribosylamino)-4-pyrimidineone  (cytosol)

2. 3,4-Dihydroxy-2-butanone 4-phosphate synthase, EC 4.1.99.12
   D-Ribulose5-phosphate => Formate + H+ + 3-4-dihydroxy-2-butanone4-phosphate  (cytosol)

3. 6,7-Dimethyl-8-(1-D-ribityl)lumazine:6,7-dimethyl-8-(1-D-ribityl), EC 2.5.1.9
   4--1-D-Ribitylamino-5-aminouracil + 3-4-dihydroxy-2-butanone4-phosphate <=> 2 H2O + Phosphate + H+ + 6-7-Dimethyl-8--1-D-ribityllumazine  (cytosol)

4. 6,7-Dimethyl-8-(1-D-ribityl)lumazine:6,7-dimethyl-8-(1-D-ribityl), EC 2.5.1.9
   2 6-7-Dimethyl-8--1-D-ribityllumazine => Riboflavin + 4--1-D-Ribitylamino-5-aminouracil  (cytosol)

5. ATP:riboflavin 5'-phosphotransferase, EC 2.7.1.26
   ATP + Riboflavin => ADP + FMN  (cytosol)

6. ATP:FMN adenylyltransferase, EC 2.7.7.2
   ATP + FMN => PPi + FAD  (cytosol)

Subsystem: Riboflavin metabolism